SRR9222212.asm1 (Gibbons-Lab/2021_microbiome_course_data): Folate Metabolism
Organism: an organism or community that the file does not name
11 reactions and 12 genes.
The model file names no subsystems; reactions are grouped by the subsystem or pathway that their identifiers have in BiGG, VMH, KEGG or MetaCyc, so a group may be only a fragment of its pathway.

1. Glycolaldehyde dehydrogenase (GCALDD), EC 1.2.1.21
   Glycolaldehyde + H2O + NAD+ -> Glycolate + 2 H+ + NADH  (cytosol)
   Genes: k141_137_18 or k141_88_15
   Rhea 20001, 20002; KEGG R01333; MetaNetX MNXR100060

2. 5 formethyltetrahydrofolate cyclo ligase (FTHFCL), EC 6.3.3.2
   5-Formyltetrahydrofolate + ATP -> ADP + 5,10-Methenyltetrahydrofolate + Phosphate  (cytosol)
   Genes: k141_154_14
   Rhea 10488, 10489; KEGG R02301; MetaNetX MNXR99668

3. Methenyltetrahydrofolate cyclohydrolase (MTHFC), EC 1.5.1.15, 3.5.4.9
   H2O + 5,10-Methenyltetrahydrofolate <-> 10-Formyltetrahydrofolate + H+  (cytosol)
   Genes: k141_229_7 or k141_238_17
   Rhea 23700, 23701; KEGG R01655; MetaNetX MNXR101748

4. Formyltetrahydrofolate deformylase (FTHFD), EC 3.5.1.10
   10-Formyltetrahydrofolate + H2O -> Formate + H+ + 5,6,7,8-Tetrahydrofolate  (cytosol)
   Genes: k141_130_22
   Rhea 19833, 19834; KEGG R00944; MetaNetX MNXR99669

5. Formate-tetrahydrofolate ligase (FTHFLi), EC 6.3.4.3
   ATP + Formate + 5,6,7,8-Tetrahydrofolate -> 10-Formyltetrahydrofolate + ADP + Phosphate  (cytosol)
   Genes: k141_229_7 or k141_238_17
   Rhea 20221, 20222; KEGG R00943; MetaNetX MNXR99672

6. Glycine Cleavage System (GLYCL), EC 1.4.4.2, 1.8.1.4, 2.1.2.10
   Glycine + NAD+ + 5,6,7,8-Tetrahydrofolate -> CO2 + 5,10-Methylenetetrahydrofolate + NADH + Ammonium  (cytosol)
   Genes: k141_71_5 or k141_90_11
   Rhea 27758, 27759; KEGG R01221; MetaNetX MNXR100330

7. Methylenetetrahydrofolate dehydrogenase (NADP) (MTHFD), EC 1.5.1.5
   5,10-Methylenetetrahydrofolate + NADP+ <-> 5,10-Methenyltetrahydrofolate + NADPH  (cytosol)
   Genes: k141_229_7 or k141_238_17
   Rhea 22812, 22813; KEGG R01220; MetaNetX MNXR101749

8. Methenyltetrahydrofolate cyclohydrolase (MTHFC_1), EC 1.5.1.15, 3.5.4.9
   H2O + 5,10-Methenyltetrahydrofolate -> 10-Formyltetrahydrofolate + H+  (cytosol)
   Genes: k141_229_7
   Rhea 23700, 23701; KEGG R01655; MetaNetX MNXR101748

9. Tetrahydrofolate aminomethyltransferase (THFAT), EC 2.1.2.10
   H2O + 5,10-Methenyltetrahydrofolate -> 5-Formyltetrahydrofolate + H+  (cytosol)
   Genes: k141_168_9
   Rhea 34767, 34768; KEGG R02300; MetaNetX MNXR99614

10. Methylenetetrahydrofolate dehydrogenase  NAD (MTHFD2i), EC 1.5.1.15
   5,10-Methylenetetrahydrofolate + NAD+ -> 5,10-Methenyltetrahydrofolate + NADH  (cytosol)
   Genes: k141_229_7 or k141_257_26
   Rhea 22892, 22893; KEGG R01218; MetaNetX MNXR101750

11. 5 10 methylenetetrahydrofolatereductase  NADPH (MTHFR3), EC 1.5.1.20
   2 H+ + 5,10-Methylenetetrahydrofolate + NADPH -> 5-Methyltetrahydrofolate + NADP+  (cytosol)
   Genes: k141_208_14 or k141_208_16
   Rhea 19817, 19818; KEGG R01224; MetaNetX MNXR101752

Genes: k141_154_14, k141_130_22, k141_229_7, k141_238_17, k141_137_18, k141_88_15, k141_71_5, k141_90_11, k141_257_26, k141_208_14, k141_208_16, k141_168_9